Nucleotide Metabolism in an organism or community that the file does not name
Subsystem of SRR9222281.asm1 (Gibbons-Lab/2021_microbiome_course_data), a genome-scale metabolic model of an organism or community that the file does not name. It holds 51 reactions and 24 genes.
The model file names no subsystems; reactions are grouped by the subsystem or pathway that their identifiers have in BiGG, VMH, KEGG or MetaCyc, so a group may be only a fragment of its pathway.

- AMP + Inorganic triphosphate ⇌ ADP + Diphosphate in the cytosol. Adenylate kinase (Inorganic triphosphate) (EC 2.7.4.3), encoded by k141_1125_20. MetaNetX MNXR95451.
- AMP + Inorganic triphosphate ⇌ ADP + Diphosphate in the cytosol. Adenylate kinase (Inorganic triphosphate), encoded by k141_1125_20.
- ADPribose + H2O → AMP + Alpha-D-Ribose 5-phosphate + 2 H+ in the cytosol. ADPribose diphosphatase, encoded by k141_560_161.
- 5-amino-1-(5-phospho-D-ribosyl)imidazole + ATP + Bicarbonate → 5-amino-1-(5-phospho-D-ribosyl)imidazole-4-carboxylate + ADP + H+ + Phosphate in the cytosol. NCAIR synthetase and NCAIR mutase, encoded by k141_40_11 and k141_40_12.
- ATP + Pyridoxamine → ADP + Pyridoxamine 5'-phosphate + H+ in the cytosol. ATP pyridoxal 5'-phosphotransferase, encoded by k141_1084_150.
- ATP + CO2 + Ammonium → ADP + Carbamoyl phosphate + 2 H+ in the cytosol. Carbamate kinase, encoded by k141_1483_113.
- L-Aspartate + Carbamoyl phosphate → N-Carbamoyl-L-aspartate + H+ + Phosphate in the cytosol. Aspartate carbamoyltransferase, encoded by k141_259_38.
- Cytidine + DTTP ⇌ CMP + DTDP + H+ in the cytosol. DTTP cytidine 5'-phosphotransferase, encoded by k141_1428_47.
- CMP + H2O + H+ → Ammonium + UMP in the cytosol. CMP deaminase (EC 3.5.4.12), encoded by k141_2259_2. MetaNetX MNXR96803.
- ATP + Ammonium + UTP → ADP + CTP + 2 H+ + Phosphate in the cytosol. CTP synthase  NH3 (EC 6.3.4.2), encoded by k141_1483_219 or k141_419_2. Rhea 16597, 16598; KEGG R00571; MetaNetX MNXR96944.
- ATP + Cytidine → ADP + CMP + H+ in the cytosol. Cytidine kinase (ATP), encoded by k141_1428_47.
- Cytidine + GTP → CMP + GDP + H+ in the cytosol. Cytidine kinase (GTP), encoded by k141_1428_47.
- Cytidine + DGTP ⇌ CMP + DGDP + H+ in the cytosol. Cytidylate kinase (dCMP,dGTP), encoded by k141_1428_47.
- Cytidine + DATP → CMP + DADP + H+ in the cytosol. DATP cytidine 5'-phosphotransferase, encoded by k141_1428_47.
- DATP + Uridine → DADP + UMP + H+ in the cytosol. DATP uridine 5'-phosphotransferase, encoded by k141_1428_47.
- Cytidine + DCTP → CMP + DCDP + H+ in the cytosol. DCTP cytidine 5'-phosphotransferase, encoded by k141_1428_47.
- DGTP + Uridine → DGDP + UMP + H+ in the cytosol. DGTP uridine 5'-phosphotransferase, encoded by k141_1428_47.
- (S)-Dihydroorotate + Nicotinamide adenine dinucleotide → H+ + Nicotinamide adenine dinucleotide - reduced + Orotate in the cytosol. Dihydoorotic acid dehydrogenase NAD, encoded by k141_2152_123 or k141_2214_2.
- ATP + Deoxyribose → 2-Deoxy-D-ribose 5-phosphate + ADP + H+ in the cytosol. Deoxyribokinase, encoded by k141_115_86.
- DTTP + Uridine → DTDP + UMP + H+ in the cytosol. DTTP uridine 5'-phosphotransferase, encoded by k141_1428_47.
- Cytidine + DUTP → CMP + DUDP + H+ in the cytosol. DUTP cytidine 5'-phosphotransferase, encoded by k141_1428_47.
- DUTP + H2O → DUMP + Diphosphate + H+ in the cytosol. DUTP diphosphatase, encoded by k141_1654_18.
- DUMP + H2O → Deoxyuridine + Phosphate in the cytosol. 5'-nucleotidase (dUMP), encoded by k141_1530_1 or k141_90_113.
- ATP + Deoxyuridine → ADP + DUMP + H+ in the cytosol. Deoxyuridine kinase (ATP:Deoxyuridine), encoded by k141_1530_1.
- Deoxyuridine + Phosphate ⇌ 2-Deoxy-D-ribose 1-phosphate + Uracil in the cytosol. Deoxyuridine phosphorylase, encoded by k141_1585_4 or k141_1585_6.
- Deoxyadenosine + Phosphate ⇌ 2-Deoxy-D-ribose 1-phosphate + Adenine in the cytosol. Purine-nucleoside phosphorylase (Deoxyadenosine), encoded by k141_1585_6.
- Deoxyguanosine + Phosphate ⇌ 2-Deoxy-D-ribose 1-phosphate + Guanine in the cytosol. Purine-nucleoside phosphorylase (Deoxyguanosine), encoded by k141_1585_6.
- Deoxyinosine + Phosphate ⇌ 2-Deoxy-D-ribose 1-phosphate + Hypoxanthine in the cytosol. Purine-nucleoside phosphorylase (Deoxyinosine), encoded by k141_1585_6.
- Inosine + Phosphate ⇌ Hypoxanthine + Alpha-D-Ribose 1-phosphate in the cytosol. Purine-nucleoside phosphorylase (Inosine), encoded by k141_1585_6.
- Adenosine + Phosphate ⇌ Adenine + Alpha-D-Ribose 1-phosphate in the cytosol. Purine-nucleoside phosphorylase (Adenosine), encoded by k141_1585_6.
- Phosphate + Xanthosine ⇌ Alpha-D-Ribose 1-phosphate + Xanthine in the cytosol. Purine-nucleoside phosphorylase (Xanthosine), encoded by k141_1585_6.
- Cytidine + Phosphate ⇌ Cytosine + Alpha-D-Ribose 1-phosphate in the cytosol. Pyrimidine-nucleoside phosphorylase (cytosine), encoded by k141_1585_4.
- DUTP + Uridine → DUDP + UMP + H+ in the cytosol. DUTP uridine 5'-phosphotransferase, encoded by k141_1428_47.
- ATP + L-Glutamate + TRNA (Glu) → AMP + L-Glutamyl-tRNA(Glu) + Diphosphate in the cytosol. Glutamyl-tRNA synthetase, encoded by k141_2025_92.
- 5-Methylcytosine + H2O + H+ → Ammonium + Thymine in the cytosol. 5-Methylcytosine aminohydrolase (EC 3.5.4.1), encoded by k141_1125_151 or k141_9_112. Rhea 30759, 30760; KEGG R01411; MetaNetX MNXR101425.
- DITP(4-) + H2O → DIMP C10H12N4O7P + Diphosphate + H+ in the cytosol. Nucleoside triphosphate pyrophosphorylase (ditp), encoded by k141_1483_25.
- H2O + XTP → Diphosphate + Xanthosine 5'-phosphate + H+ in the cytosol. Nucleoside triphosphate pyrophosphorylase (xtp), encoded by k141_1483_25.
- DGTP + H2O → DGMP + Diphosphate + H+ in the cytosol. Nucleoside triphosphate pyrophosphorylase (dgtp), encoded by k141_1483_25.
- GTP + H2O → GMP + Diphosphate + H+ in the cytosol. Nucleoside triphosphate pyrophosphorylase (gtp), encoded by k141_1483_25.
- H2O + UTP → Diphosphate + UMP + H+ in the cytosol. Nucleoside triphosphate pyrophosphorylase (utp), encoded by k141_1483_25.
- H2O + ITP → IMP + Diphosphate + H+ in the cytosol. Nucleoside triphosphate pyrophosphorylase (itp), encoded by k141_1483_25.
- Guanosine + Phosphate → Guanine + Alpha-D-Ribose 1-phosphate in the cytosol. Purine-nucleoside phosphorylase (Guanosine), encoded by k141_1585_6.
- Phosphate + Uridine → Alpha-D-Ribose 1-phosphate + Uracil in the cytosol. Pyrimidine-nucleoside phosphorylase (uracil), encoded by k141_1585_4.
- ATP + Thymidine → ADP + DTMP + H+ in the cytosol. Thymidine kinase (ATP:thymidine), encoded by k141_1530_1.
- Cytidine + UTP → CMP + UDP + H+ in the cytosol. UTP cytidine 5'-phosphotransferase, encoded by k141_1428_47.
- DCTP + Uridine → DCDP + UMP + H+ in the cytosol. DCTP uridine 5'-phosphotransferase, encoded by k141_1428_47.
- Uridine + UTP → UDP + UMP + H+ in the cytosol. UTP uridine 5'-phosphotransferase, encoded by k141_1428_47.
- ATP + Uridine → ADP + UMP + H+ in the cytosol. Uridine kinase (ATP:Uridine), encoded by k141_1428_47.
- GTP + Uridine → GDP + UMP + H+ in the cytosol. Uridine kinase (GTP:Uridine), encoded by k141_1428_47.
- ITP + Uridine → IDP + UMP + H+ in the cytosol. Uridine kinase (ITP:Uridine), encoded by k141_1428_47.
- Cytidine + ITP → CMP + IDP + H+ in the cytosol. ITP cytidine 5'-phosphotransferase, encoded by k141_1539_2.